Cofactor and Prosthetic Group Biosynthesis in an organism that the file does not name
Subsystem of Published model iCA1273, a genome-scale metabolic model of an organism that the file does not name. It holds 160 reactions and 137 genes.
The model file names no subsystems; reactions are grouped by the subsystem or pathway that their identifiers have in BiGG, VMH, KEGG or MetaCyc, so a group may be only a fragment of its pathway.

reaction | equation | compartment | EC | gene rule | PMID
acyl carrier protein synthase | apoprotein [acyl carrier protein] RHO + Coenzyme A => acyl carrier protein + H+ + Adenosine 3' 5' bisphosphate | cytosol | 2.7.8.7 | ECW_m2791 or ECW_m3736 | -
4 amino 4 deoxychorismate synthase | chorismate + L Glutamine => 4 amino 4 deoxychorismate + L Glutamate | cytosol | 2.6.1.85 | ECW_m3616 and ECW_m1982 | -
4 aminobenzoate synthase | 4 amino 4 deoxychorismate => 4 Aminobenzoate + H+ + Pyruvate | cytosol | 4.1.3.38 | ECW_m1204 | -
dihydropteroate synthase | 4 Aminobenzoate + 6 hydroxymethyl dihydropterin pyrophosphate => Dihydropteroate + Diphosphate | cytosol | 2.5.1.15 | ECW_m3449 | -
dihydrofolate synthase | ATP + Dihydropteroate + L Glutamate => ADP + 7 8 Dihydrofolate + H+ + Phosphate | cytosol | 6.3.2.12, 6.3.2.17 | ECW_m2504 | -
dihydrofolate reductase | 7 8 Dihydrofolate + H+ + Nicotinamide adenine dinucleotide phosphate reduced <=> Nicotinamide adenine dinucleotide phosphate + 5 6 7 8 Tetrahydrofolate | cytosol | 1.5.1.3 | ECW_m1771 or ECW_m0048 | -
1 deoxy D xylulose 5 phosphate synthase | Glyceraldehyde 3 phosphate + H+ + Pyruvate => CO2 + 1 deoxy D xylulose 5 phosphate | cytosol | 2.2.1.7 | ECW_m0489 | -
1 deoxy D xylulose reductoisomerase | 1 deoxy D xylulose 5 phosphate + H+ + Nicotinamide adenine dinucleotide phosphate reduced => 2 C methyl D erythritol 4 phosphate + Nicotinamide adenine dinucleotide phosphate | cytosol | 1.1.1.267 | ECW_m0169 | -
2 C methyl D erythritol 4 phosphate cytidylyltransferase | 2 C methyl D erythritol 4 phosphate + CTP + H+ => 4 cytidine 5' diphospho 2 C methyl D erythritol + Diphosphate | cytosol | 2.7.7.60 | ECW_m2953 | -
4 cytidine 5 diphospho 2 C methyl D erythritol kinase | 4 cytidine 5' diphospho 2 C methyl D erythritol + ATP => 2 phospho 4 cytidine 5' diphospho 2 C methyl D erythritol + ADP + H+ | cytosol | 2.7.1.148 | ECW_m1294 | -
2 C methyl D erythritol 2 4 cyclodiphosphate synthase | 2 phospho 4 cytidine 5' diphospho 2 C methyl D erythritol => 2 C methyl D erythritol 2 4 cyclodiphosphate + CMP | cytosol | 4.6.1.12 | ECW_m2952 | -
2C methyl D erythritol 2 4 cyclodiphosphate dehydratase | 2 C methyl D erythritol 2 4 cyclodiphosphate + Nicotinamide adenine dinucleotide reduced => 1 hydroxy 2 methyl 2 E butenyl 4 diphosphate + H2O + Nicotinamide adenine dinucleotide | cytosol | - | ECW_m2740 | -
1 hydroxy 2 methyl 2 E butenyl 4 diphosphate reductase dmpp | 1 hydroxy 2 methyl 2 E butenyl 4 diphosphate + H+ + Nicotinamide adenine dinucleotide reduced => Dimethylallyl diphosphate + H2O + Nicotinamide adenine dinucleotide | cytosol | 1.17.1.2 | ECW_m0028 | -
dimethylallyltranstransferase | Dimethylallyl diphosphate + Isopentenyl diphosphate => Geranyl diphosphate + Diphosphate | cytosol | 2.5.1.1 | ECW_m0490 | -
geranyltranstransferase | Geranyl diphosphate + Isopentenyl diphosphate => Farnesyl diphosphate + Diphosphate | cytosol | 2.5.1.10 | ECW_m0490 | -
Heme O synthase | Farnesyl diphosphate + H2O + Protoheme => Heme O + Diphosphate | cytosol | 2.5.1.- | ECW_m0500 | -
Octaprenyl pyrophosphate synthase | Farnesyl diphosphate + 5 Isopentenyl diphosphate => all trans Octaprenyl diphosphate + 5 Diphosphate | cytosol | 2.5.1.90 | ECW_m3459 | -
1 4 dihydroxy 2 naphthoate octaprenyltransferase | 1 4 Dihydroxy 2 naphthoate + H+ + all trans Octaprenyl diphosphate => 2 Demethylmenaquinol 8 + CO2 + Diphosphate | cytosol | 2.5.1.74 | ECW_m4282 | -
S adenosylmethione2 demthylmenaquinole methyltransferase menaquinone 8 | 2 Demethylmenaquinol 8 + S Adenosyl L methionine => S Adenosyl L homocysteine + H+ + Menaquinol 8 | cytosol | 2.1.1.163 | ECW_m4135 | -
Hydroxybenzoate octaprenyltransferase | 4 Hydroxybenzoate + all trans Octaprenyl diphosphate => 3 Octaprenyl 4 hydroxybenzoate + Diphosphate | cytosol | 2.5.1.39 | ECW_m4406 | -
Octaprenyl hydroxybenzoate decarboxylase | 3 Octaprenyl 4 hydroxybenzoate + H+ => 2 Octaprenylphenol + CO2 | cytosol | 4.1.1.98 | ECW_m4143 or ECW_m2500 | -
2 Octaprenylphenol hydroxylase | 2 Octaprenylphenol + 0.5 O2 => 2 Octaprenyl 6 hydroxyphenol | cytosol | - | ECW_m4137 | -
2 octaprenyl 6 hydroxyphenol methylase | 2 Octaprenyl 6 hydroxyphenol + S Adenosyl L methionine => 2 Octaprenyl 6 methoxyphenol + S Adenosyl L homocysteine + H+ | cytosol | 2.1.1.222 | ECW_m2427 | -
2 octaprenyl 6 methoxyphenol hydroxylase | 2 Octaprenyl 6 methoxyphenol + 0.5 O2 => 2 Octaprenyl 6 methoxy 1 4 benzoquinol | cytosol | - | ECW_m3160 | -
2 Octaprenyl 6 methoxy benzoquinol methylase | 2 Octaprenyl 6 methoxy 1 4 benzoquinol + S Adenosyl L methionine => 2 Octaprenyl 3 methyl 6 methoxy 1 4 benzoquinol + S Adenosyl L homocysteine + H+ | cytosol | 2.1.1.201 | ECW_m4135 | -
2 Octaprenyl 3 methyl 6 methoxy 1 4 benzoquinol hydroxylase | 2 Octaprenyl 3 methyl 6 methoxy 1 4 benzoquinol + 0.5 O2 => 2 Octaprenyl 3 methyl 5 hydroxy 6 methoxy 1 4 benzoquinol | cytosol | - | ECW_m0717 | -
3 Dimethylubiquinonol 3 methyltransferase | 2 Octaprenyl 3 methyl 5 hydroxy 6 methoxy 1 4 benzoquinol + S Adenosyl L methionine => S Adenosyl L homocysteine + H+ + Ubiquinol 8 | cytosol | 2.1.1.64 | ECW_m2427 | -
2 Octaprenyl 3 methyl 6 methoxy 1 4 benzoquinol hydroxylase anaerobic | 2 Octaprenyl 3 methyl 6 methoxy 1 4 benzoquinol + 2 ATP + 3 H2O + Nicotinamide adenine dinucleotide => 2 Octaprenyl 3 methyl 5 hydroxy 6 methoxy 1 4 benzoquinol + 2 ADP + 3 H+ + Nicotinamide adenine dinucleotide reduced + 2 Phosphate | cytosol | - | - | -
2 octaprenyl 6 methoxyphenol hydroxylase anaerobic | 2 Octaprenyl 6 methoxyphenol + 2 ATP + 3 H2O + Nicotinamide adenine dinucleotide => 2 Octaprenyl 6 methoxy 1 4 benzoquinol + 2 ADP + 3 H+ + Nicotinamide adenine dinucleotide reduced + 2 Phosphate | cytosol | - | - | -
2 Octaprenylphenol hydroxylase anaerobic | 2 Octaprenylphenol + 2 ATP + 3 H2O + Nicotinamide adenine dinucleotide => 2 Octaprenyl 6 hydroxyphenol + 2 ADP + 3 H+ + Nicotinamide adenine dinucleotide reduced + 2 Phosphate | cytosol | - | - | -
Undecaprenyl diphosphate synthase | Farnesyl diphosphate + 8 Isopentenyl diphosphate => 8 Diphosphate + Undecaprenyl diphosphate | cytosol | 2.5.1, 2.5.1.31, 2.5.1. | ECW_m0170 | -
isopentenyl diphosphate D isomerase | Isopentenyl diphosphate <=> Dimethylallyl diphosphate | cytosol | 5.3.3.2 | ECW_m3142 | -
1 hydroxy 2 methyl 2 E butenyl 4 diphosphate reductase ipdp | 1 hydroxy 2 methyl 2 E butenyl 4 diphosphate + H+ + Nicotinamide adenine dinucleotide reduced => H2O + Isopentenyl diphosphate + Nicotinamide adenine dinucleotide | cytosol | 1.17.1.2 | ECW_m0028 | -
Pyridoxine 5 phosphate synthase | 1 deoxy D xylulose 5 phosphate + Nicotinamide adenine dinucleotide + O Phospho 4 hydroxy L threonine => CO2 + 2 H2O + H+ + Nicotinamide adenine dinucleotide reduced + Pyridoxine 5' phosphate + Phosphate | cytosol | - | ECW_m0052 and ECW_m2792 | -
pyridoxine 5 phosphate oxidase anaerboic | Nicotinamide adenine dinucleotide + Pyridoxine 5' phosphate => H+ + Nicotinamide adenine dinucleotide reduced + Pyridoxal 5' phosphate | cytosol | - | - | -
D alanine transaminase | D Alanine + Pyridoxal 5' phosphate => Pyridoxamine 5' phosphate + Pyruvate | cytosol | - | ECW_m2777 or ECW_m0979 | -
hypothetical enyme | H2O + Pyridoxamine 5' phosphate => Phosphate + Pyridoxamine | cytosol | 3.1.3.74 | - | -
pyridoxamine kinase | ATP + Pyridoxamine => ADP + H+ + Pyridoxamine 5' phosphate | cytosol | 2.7.1.35 | ECW_m2647 | -
pyridoxamine 5 phosphate oxidase | H2O + O2 + Pyridoxamine 5' phosphate => Hydrogen peroxide + Ammonium + Pyridoxal 5' phosphate | cytosol | 1.4.3.5 | ECW_m1806 | -
alanine transaminase | L Alanine + Pyridoxal 5' phosphate => Pyridoxamine 5' phosphate + Pyruvate | cytosol | - | ECW_m0979 or ECW_m2777 | -
Pyridoxal 5 phosphate phosphatase | H2O + Pyridoxal 5' phosphate => Phosphate + Pyridoxal | cytosol | 3.1.3.74 | - | -
pyridoxal kinase | ATP + Pyridoxal => ADP + H+ + Pyridoxal 5' phosphate | cytosol | 2.7.1.35 | ECW_m2647 or ECW_m1804 | -
pyridoxine 5 phosphate oxidase | O2 + Pyridoxine 5' phosphate => Hydrogen peroxide + Pyridoxal 5' phosphate | cytosol | 1.4.3.5 | ECW_m1806 | -
Pyridoxine 5 phosphate phosphatase | H2O + Pyridoxine 5' phosphate => Phosphate + Pyridoxine | cytosol | 3.1.3.74 | - | -
pyridoxine kinase | ATP + Pyridoxine => ADP + H+ + Pyridoxine 5' phosphate | cytosol | 2.7.1.35 | ECW_m2647 | -
thiazole phosphate synthesis | ATP + L Cysteine + 1 deoxy D xylulose 5 phosphate + L Tyrosine => 4 Hydroxy benzyl alcohol + 4 Methyl 5 2 phosphoethyl thiazole + L Alanine + AMP + CO2 + H2O + H+ + Diphosphate | cytosol | - | ECW_m2756 and ECW_m4350 and (ECW_m4347 and ECW_m4348) and ECW_m0492 and ECW_m4349 | -
thiamine phosphate diphosphorylase | 2 Methyl 4 amino 5 hydroxymethylpyrimidine diphosphate + 4 Methyl 5 2 phosphoethyl thiazole + H+ => Diphosphate + Thiamin monophosphate | cytosol | 2.5.1.3 | ECW_m4351 | -
thiamine phosphate kinase | ATP + Thiamin monophosphate => ADP + Thiamine diphosphate | cytosol | 2.7.4.16 | ECW_m0486 | -
2 oxoglutarate decarboxylase | 2 Oxoglutarate + H+ + Thiamine diphosphate => CO2 + Succinate semialdehyde thiamin diphosphate anion | cytosol | 4.1.1.71 | ECW_m2456 | -
2 succinyl 6 hydroxy 2 4 cyclohexadiene 1 carboxylate synthase | Isochorismate + Succinate semialdehyde thiamin diphosphate anion => 2 Succinyl 6 hydroxy 2 4 cyclohexadiene 1 carboxylate + Pyruvate + Thiamine diphosphate | cytosol | - | ECW_m2456 | -
O succinylbenzoate CoA synthase | 2 Succinyl 6 hydroxy 2 4 cyclohexadiene 1 carboxylate => H2O + o Succinylbenzoate | cytosol | 4.2.1.113 | ECW_m2453 | -
o succinylbenzoate CoA ligase | ATP + Coenzyme A + o Succinylbenzoate => AMP + Diphosphate + O Succinylbenzoyl CoA | cytosol | 6.2.1.26 | ECW_m2452 | -
naphthoate synthase | O Succinylbenzoyl CoA => Coenzyme A + 1 4 Dihydroxy 2 naphthoate | cytosol | 4.1.3.36 | ECW_m2454 | -
thiamin pyrophosphatase | H2O + Thiamine diphosphate => H+ + Phosphate + Thiamin monophosphate | cytosol | 3.6.1, 3.6.1.-, 3.6.1.15 | ECW_m1242 | -
8 amino 7 oxononanoate synthase | L Alanine + H+ + Pimeloyl CoA <=> 8 Amino 7 oxononanoate + CO2 + Coenzyme A | cytosol | 2.3.1.47 | ECW_m0831 | -
adenosylmethionine 8 amino 7 oxononanoate transaminase | 8 Amino 7 oxononanoate + S Adenosyl L methionine <=> S Adenosyl 4 methylthio 2 oxobutanoate + 7 8 Diaminononanoate | cytosol | 2.6.1.62 | ECW_m0829 | -
dethiobiotin synthase | ATP + CO2 + 7 8 Diaminononanoate => ADP + Dethiobiotin + 3 H+ + Phosphate | cytosol | 6.3.3.3 | ECW_m0833 | -
Biotin synthase | S Adenosyl L methionine + Dethiobiotin + Sulfur S => Biotin + 5' Deoxyadenosine + H+ + L Methionine | cytosol | 2.8.1.6 | ECW_m0830 | -
5 deoxyadenosine nuclosidase | 5' Deoxyadenosine + H2O => 5' deoxyribose + Adenine | cytosol | - | ECW_m0156 | -
gamma glutamylcysteine synthetase | ATP + L Cysteine + L Glutamate => ADP + gamma L Glutamyl L cysteine + H+ + Phosphate | cytosol | 6.3.2.2 | ECW_m2887 | -
glutathione synthetase | ATP + gamma L Glutamyl L cysteine + Glycine => ADP + Reduced glutathione + H+ + Phosphate | cytosol | 6.3.2.3 | ECW_m3205 | -
formaldehyde glutathione ligase spontaneous | Formaldehyde + Reduced glutathione <=> hydroxymethylglutathione | cytosol | 4.4.1.22 | none (spontaneous) | -
formaldehyde dehydrogenase | hydroxymethylglutathione + Nicotinamide adenine dinucleotide <=> S Formylglutathione + H+ + Nicotinamide adenine dinucleotide reduced | cytosol | 1.1.1, 1.1.1.284 | ECW_m0434 | -
S Formylglutathione hydralase | S Formylglutathione + H2O => Formate + Reduced glutathione + H+ | cytosol | 3.1.2.12 | ECW_m0433 or ECW_m2355 | -
glutathione oxidoreductase | Oxidized glutathione + H+ + Nicotinamide adenine dinucleotide phosphate reduced <=> 2 Reduced glutathione + Nicotinamide adenine dinucleotide phosphate | cytosol | 1.8.1.7 | ECW_m3759 | -
Glutamyl tRNA synthetase | ATP + L Glutamate + tRNA Glu R => AMP + L Glutamyl tRNA Glu + Diphosphate | cytosol | 6.1.1, 6.1.1.17, 6.1.1.24 | ECW_m2631 | -
glutamyl tRNA reductase | L Glutamyl tRNA Glu + H+ + Nicotinamide adenine dinucleotide phosphate reduced => L Glutamate 1 semialdehyde + Nicotinamide adenine dinucleotide phosphate + tRNA Glu R | cytosol | 1.2.1.70 | ECW_m1296 | -
glutamate 1 semialdehyde aminotransferase | L Glutamate 1 semialdehyde <=> 5 Amino 4 oxopentanoate | cytosol | 5.4.3.8 | ECW_m0151 | -
porphobilinogen synthase | 2 5 Amino 4 oxopentanoate => 2 H2O + H+ + Porphobilinogen | cytosol | 4.2.1.24 | ECW_m0443 | -
hydroxymethylbilane synthase | H2O + 4 Porphobilinogen => Hydroxymethylbilane + 4 Ammonium | cytosol | 2.5.1.61, 4.3.1.8 | ECW_m4106 | -
uroporphyrinogen III synthase | Hydroxymethylbilane => H2O + Uroporphyrinogen III | cytosol | 4.2.1.75 | ECW_m4105 | -
uroporphyrinogen methyltransferase | 2 S Adenosyl L methionine + Uroporphyrinogen III => 2 S Adenosyl L homocysteine + dihydrosirohydrochlorin + H+ | cytosol | 2.1.1.107 | ECW_m4104 or ECW_m3624 | -
sirohydrochlorin dehydrogenase NAD | dihydrosirohydrochlorin + Nicotinamide adenine dinucleotide => H+ + Nicotinamide adenine dinucleotide reduced + sirohydrochlorin | cytosol | 1.3.1.76 | ECW_m3624 | -
sirohydrochlorin ferrochetalase | Fe2+ + sirohydrochlorin => 3 H+ + Siroheme | cytosol | 4.99.1.4 | ECW_m3624 | -
uroporphyrinogen decarboxylase uroporphyrinogen III | 4 H+ + Uroporphyrinogen III => 4 CO2 + Coproporphyrinogen III | cytosol | 4.1.1.37 | ECW_m4356 | -
coproporphyrinogen oxidase O2 required | Coproporphyrinogen III + 2 H+ + O2 => 2 CO2 + 2 H2O + Protoporphyrinogen IX | cytosol | 1.3.3.3 | ECW_m2664 | -
protoporphyrinogen oxidase aerobic | 1.5 O2 + Protoporphyrinogen IX => 3 H2O + Protoporphyrin | cytosol | 1.3.3.4 | ECW_m4150 | -
Ferrochelatase | Fe2+ + Protoporphyrin => 2 H+ + Protoheme | cytosol | 4.99.1.1 | ECW_m0547 | -
protoporphyrinogen oxidase anaerobic | 3 Fumarate + Protoporphyrinogen IX => Protoporphyrin + 3 Succinate | cytosol | 1.3.3.4 | ECW_m4150 | -
Oxygen Independent coproporphyrinogen III oxidase | 2 S Adenosyl L methionine + Coproporphyrinogen III => 2 CO2 + 2 5' Deoxyadenosine + 2 L Methionine + Protoporphyrinogen IX | cytosol | 1.3.98.3, 1.3.99.22 | ECW_m4169 | -
O Phospho 4 hydroxy L threonine2 oxoglutarate aminotransferase | L Glutamate + 2 Oxo 3 hydroxy 4 phosphobutanoate <=> 2 Oxoglutarate + O Phospho 4 hydroxy L threonine | cytosol | 2.6.1.52 | ECW_m1017 | -
4 Hydroxy L threonine synthase | H2O + O Phospho 4 hydroxy L threonine => 4 Hydroxy L threonine + Phosphate | cytosol | 4.2.3, 4.2.3.1 | ECW_m0004 | -
4 amino 2 methyl 5 phosphomethylpyrimidine synthetase | 5 amino 1 5 phospho D ribosyl imidazole + H2O + Nicotinamide adenine dinucleotide => 4 Amino 2 methyl 5 phosphomethylpyrimidine + 2 Formate + 3 H+ + Nicotinamide adenine dinucleotide reduced | cytosol | - | ECW_m4352 | -
phosphomethylpyrimidine kinase | 4 Amino 2 methyl 5 phosphomethylpyrimidine + ATP => 2 Methyl 4 amino 5 hydroxymethylpyrimidine diphosphate + ADP | cytosol | 2.7.4.7 | ECW_m2304 | -
2 Methyl 4 amino 5 hydroxymethylpyrimidine diphosphatase | 2 Methyl 4 amino 5 hydroxymethylpyrimidine diphosphate + H2O => 4 Amino 2 methyl 5 phosphomethylpyrimidine + H+ + Phosphate | cytosol | - | ECW_m0518 or ECW_m1242 | -
aspartate 1 decarboxylase | L Aspartate + H+ => beta Alanine + CO2 | cytosol | 4.1.1.11, 4.1.1.15 | ECW_m0128 | -
pantothenate synthase | beta Alanine + ATP + R Pantoate => AMP + H+ + R Pantothenate + Diphosphate | cytosol | 6.3.2.1 | ECW_m0130 | -
pantothenate kinase | ATP + R Pantothenate => D 4' Phosphopantothenate + ADP + H+ | cytosol | 2.7.1.33 | ECW_m4332 | -
phosphopantothenate cysteine ligase | D 4' Phosphopantothenate + CTP + L Cysteine => N R 4 Phosphopantothenoyl L cysteine + CMP + H+ + Diphosphate | cytosol | 6.3.2.5 | ECW_m3915 | -
phosphopantothenoylcysteine decarboxylase | N R 4 Phosphopantothenoyl L cysteine + H+ => CO2 + Pantetheine 4' phosphate | cytosol | 4.1.1.36 | ECW_m3915 | -
pantetheine phosphate adenylyltransferase | ATP + H+ + Pantetheine 4' phosphate => Dephospho CoA + Diphosphate | cytosol | 2.7.7.3 | ECW_m3910 | -
dephospho CoA kinase | ATP + Dephospho CoA => ADP + Coenzyme A + H+ | cytosol | 2.7.1.24 | ECW_m0101 | -
triphosphoribosyl dephospho CoA synthase | ATP + Dephospho CoA => 2' 5'' triphosphoribosyl 3' dephospho CoA + Adenine | cytosol | 2.4.2.52 | ECW_m0668 | -
L aspartate oxidase | L Aspartate + Ubiquinone 8 => H+ + Iminoaspartate + Ubiquinol 8 | cytosol | - | ECW_m2803 | -
quinolinate synthase | Dihydroxyacetone phosphate + Iminoaspartate => 2 H2O + Phosphate + Quinolinate | cytosol | 2.5.1.72 | ECW_m0805 | -
nicotinate nucleotide diphosphorylase carboxylating | 2 H+ + 5 Phospho alpha D ribose 1 diphosphate + Quinolinate => CO2 + Nicotinate D ribonucleotide + Diphosphate | cytosol | 2.4.2.19 | ECW_m0106 | -
Nicotinate nucleotide dimethylbenzimidazole phosphoribosyltransferase | 5 6 Dimethylbenzimidazole + Nicotinate D ribonucleotide => N1 5 Phospho alpha D ribosyl 5 6 dimethylbenzimidazole + H+ + Nicotinate | cytosol | 2.4.2.21 | ECW_m2163 | -
alpha ribazole 5 phosphate phosphatase | N1 5 Phospho alpha D ribosyl 5 6 dimethylbenzimidazole + H2O => Phosphate + N1 alpha D ribosyl 5 6 dimethylbenzimidazole | cytosol | 3.1.3.73 | ECW_m0692 | -
Adenosylcobalamin 5 phosphate synthase | Adenosine GDP cobinamide + N1 alpha D ribosyl 5 6 dimethylbenzimidazole => Adenosylcobalamin + GMP + H+ | cytosol | 2.7.8.26 | ECW_m2164 | -
cob I alamin adenosyltransferase | ATP + Cob I alamin + H+ <=> Adenosylcobalamin + Inorganic triphosphate | cytosol | 2.5.1.17 | ECW_m1361 | -
Cobinamide adenyltransferase | ATP + Cobinamide + H+ <=> Adenosyl cobinamide + Inorganic triphosphate | cytosol | 2.5.1.17 | ECW_m1361 | -
Adenosyl cobinamide kinase | Adenosyl cobinamide + ATP => Adenosyl cobinamide phosphate + ADP + H+ | cytosol | 2.7.1.156 | ECW_m2165 | -
Adenosyl cobinamide phosphate guanyltransferase | Adenosyl cobinamide phosphate + GTP + H+ => Adenosine GDP cobinamide + Diphosphate | cytosol | 2.7.7.62 | ECW_m2165 | -
nicotinic acid mononucleotide pyrophosphorylase | ATP + H2O + Nicotinate + 5 Phospho alpha D ribose 1 diphosphate => ADP + Nicotinate D ribonucleotide + Phosphate + Diphosphate | cytosol | 6.3.4.21 | ECW_m1041 | -
L aspartate oxidase | L Aspartate + Menaquinone 8 => H+ + Iminoaspartate + Menaquinol 8 | cytosol | - | ECW_m2803 | -
L aspartate oxidase | L Aspartate + Fumarate => H+ + Iminoaspartate + Succinate | cytosol | 1.5.99 | ECW_m2803 | -
L aspartate oxidase | L Aspartate + O2 => Hydrogen peroxide + H+ + Iminoaspartate | cytosol | 1.4.3.16 | ECW_m2803 | -
Biotin sulfoxide reductase | d biotin d sulfoxide + H+ + Nicotinamide adenine dinucleotide reduced => Biotin + H2O + Nicotinamide adenine dinucleotide | cytosol | - | ECW_m3823 | -
Biotin sulfoxide reductase | d biotin d sulfoxide + H+ + Nicotinamide adenine dinucleotide phosphate reduced => Biotin + H2O + Nicotinamide adenine dinucleotide phosphate | cytosol | 1.-.-.- | ECW_m3823 | -
Chorismate pyruvate lyase | chorismate => 4 Hydroxybenzoate + Pyruvate | cytosol | 4.1.3.40 | ECW_m4405 | -
3 4 Dihydroxy 2 butanone 4 phosphate synthase | D Ribulose 5 phosphate => 3 4 dihydroxy 2 butanone 4 phosphate + Formate + H+ | cytosol | 4.1.99.12 | ECW_m3307 | -
riboflavin synthase | 4 1 D Ribitylamino 5 aminouracil + 3 4 dihydroxy 2 butanone 4 phosphate => 6 7 Dimethyl 8 1 D ribityl lumazine + 2 H2O + Phosphate | cytosol | 2.5.1.78, 2.5.1.9 | ECW_m1829 | -
riboflavin synthase | 2 6 7 Dimethyl 8 1 D ribityl lumazine => 4 1 D Ribitylamino 5 aminouracil + Riboflavin | cytosol | 2.5.1.9 | ECW_m0484 | -
flavin reductase | H+ + Nicotinamide adenine dinucleotide phosphate reduced + Riboflavin => Nicotinamide adenine dinucleotide phosphate + Reduced riboflavin | cytosol | 1.5.1.30, 1.5.1.41 | (ECW_m2971 and ECW_m2972) or ECW_m4144 | -
flavin reductase NAD | H+ + Nicotinamide adenine dinucleotide reduced + Riboflavin => Nicotinamide adenine dinucleotide + Reduced riboflavin | cytosol | 1.5.1.36, 1.5.1.41 | ECW_m4144 | -
riboflavin kinase | ATP + Riboflavin => ADP + FMN + H+ | cytosol | 2.7.1.26 | ECW_m0024 | -
FMN adenylyltransferase | ATP + FMN + H+ => Flavin adenine dinucleotide oxidized + Diphosphate | cytosol | 2.7.7.2 | ECW_m0024 | -
FMN reductase | FMN + H+ + Nicotinamide adenine dinucleotide reduced => Reduced FMN + Nicotinamide adenine dinucleotide | cytosol | 1.5.1.-, 1.5.1.36, 1.5.1.39 | ECW_m1047 or ECW_m4144 | -
FMN reductase | FMN + H+ + Nicotinamide adenine dinucleotide phosphate reduced => Reduced FMN + Nicotinamide adenine dinucleotide phosphate | cytosol | 1.5.1.-, 1.5.1.38, 1.5.1.39 | ECW_m1047 or (ECW_m2971 and ECW_m2972) or ECW_m4144 | -
2 3 dihydroxybenzoylserine hydrolase | 2 3 dihydroxybenzoylserine + H2O => 2 3 Dihydroxybenzoate + L Serine | cytosol | - | - | -
2 3 dihydro 2 3 dihydroxybenzoate dehydrogenase | 2 3 Dihydro 2 3 dihydroxybenzoate + Nicotinamide adenine dinucleotide <=> 2 3 Dihydroxybenzoate + H+ + Nicotinamide adenine dinucleotide reduced | cytosol | 1.3.1.28 | ECW_m0651 | -
2 3 dihydroxybenzoate adenylate synthase | 2 3 Dihydroxybenzoate + ATP + H+ => 2 3 Dihydroxybenzoyl adenylate + Diphosphate | cytosol | 2.7.7.58 | ECW_m0649 | -
enterochelin synthase | 3 2 3 Dihydroxybenzoyl adenylate + 3 L seryl AMP => 6 AMP + Enterochelin + 9 H+ | cytosol | - | ECW_m0637 | -
L seryl adenylate synthase | ATP + H+ + L Serine <=> Diphosphate + L seryl AMP | cytosol | - | ECW_m0641 | -
1 Deoxy D xylulose kinase | ATP + 1 deoxy D xylulose => ADP + 1 deoxy D xylulose 5 phosphate + H+ | cytosol | 2.7.1 | ECW_m3838 | -
Erythrose 4 phosphate dehydrogenase | D Erythrose 4 phosphate + H2O + Nicotinamide adenine dinucleotide <=> 4 Phospho D erythronate + 2 H+ + Nicotinamide adenine dinucleotide reduced | cytosol | 1.2.1.72 | ECW_m3182 | -
Erythronate 4 phosphate 4per dehydrogenase | 4 Phospho D erythronate + Nicotinamide adenine dinucleotide <=> H+ + Nicotinamide adenine dinucleotide reduced + 2 Oxo 3 hydroxy 4 phosphobutanoate | cytosol | 1.1.1.290 | ECW_m2509 | -
FAD reductase | Flavin adenine dinucleotide oxidized + H+ + Nicotinamide adenine dinucleotide reduced => Flavin adenine dinucleotide reduced + Nicotinamide adenine dinucleotide | cytosol | 1.5.1.36, 1.5.1.37, 1.5.1.45 | ECW_m4144 | -
FAD reductase | Flavin adenine dinucleotide oxidized + H+ + Nicotinamide adenine dinucleotide phosphate reduced => Flavin adenine dinucleotide reduced + Nicotinamide adenine dinucleotide phosphate | cytosol | 1.5.1.30, 1.5.1.45 | ECW_m2971 and ECW_m2972 | -
Fe III reduction | Flavin adenine dinucleotide reduced + 2 Fe3+ => Flavin adenine dinucleotide oxidized + 2 Fe2+ + 2 H+ | cytosol | - | ECW_m4144 | -
GDP diphosphokinase | ATP + GDP => AMP + H+ + Guanosine 3' 5' bis diphosphate | cytosol | 2.7.6.5 | ECW_m2993 or ECW_m3926 | -
guanosine 3 5 bis diphosphate 3 diphosphatase | H2O + Guanosine 3' 5' bis diphosphate => GDP + Diphosphate | cytosol | 3.1.7.2 | ECW_m3926 | -
glutathione hydralase periplasmic | Reduced glutathione + H2O => Cys Gly + L Glutamate | periplasm | 3.4.19, 3.4.19.13 | ECW_m3706 | -
GTP cyclohydrolase I | GTP + H2O => 2 Amino 4 hydroxy 6 erythro 1 2 3 trihydroxypropyl dihydropteridine triphosphate + Formate + H+ | cytosol | 3.5.4.16 | ECW_m2354 | -
dihydroneopterin triphosphate 2 epimerase | 2 Amino 4 hydroxy 6 erythro 1 2 3 trihydroxypropyl dihydropteridine triphosphate <=> dihydromonapterin triphosphate | cytosol | 5.1.99. | ECW_m2492 | -
Dihydroneopterin triphosphate pyrophosphatase | 2 Amino 4 hydroxy 6 erythro 1 2 3 trihydroxypropyl dihydropteridine triphosphate + H2O => Dihydroneopterin monophosphate + H+ + Diphosphate | cytosol | 3.6.1.67 | ECW_m2041 or ECW_m0098 | -
Dihydroneopterin monophosphate dephosphorylase | Dihydroneopterin monophosphate + H2O => Dihydroneopterin + Phosphate | cytosol | 3.6.1, 3.6.1.- | - | -
GTP cyclohydrolase II 25drapp | GTP + 3 H2O => 2 5 Diamino 6 ribosylamino 4 3H pyrimidinone 5' phosphate + Formate + 2 H+ + Diphosphate | cytosol | 3.5.4.25 | ECW_m1371 | -
diaminohydroxyphosphoribosylaminopryrimidine deaminase 25drapp | 2 5 Diamino 6 ribosylamino 4 3H pyrimidinone 5' phosphate + H2O + H+ => 5 Amino 6 5' phosphoribosylamino uracil + Ammonium | cytosol | 3.5.4.26 | ECW_m0483 | -
5 amino 6 5 phosphoribosylamino uracil reductase | 5 Amino 6 5' phosphoribosylamino uracil + H+ + Nicotinamide adenine dinucleotide phosphate reduced => 5 Amino 6 5' phosphoribitylamino uracil + Nicotinamide adenine dinucleotide phosphate | cytosol | 1.1.1.193 | ECW_m0483 | -
pyrimidine phosphatase | 5 Amino 6 5' phosphoribitylamino uracil + H2O => 4 1 D Ribitylamino 5 aminouracil + Phosphate | cytosol | 3.1.3.-, 3.1.3.104 | - | -
GTP diphosphokinase | ATP + GTP => AMP + Guanosine 3' diphosphate 5' triphosphate + H+ | cytosol | 2.7.6.5 | ECW_m2993 | -
guanosine 5 triphosphate 3 diphosphate diphosphatase | Guanosine 3' diphosphate 5' triphosphate + H2O => H+ + Phosphate + Guanosine 3' 5' bis diphosphate | cytosol | 3.6.1.11, 3.6.1.40 | ECW_m4077 | -
hydroxyethylthiazole kinase | 4 Methyl 5 2 hydroxyethyl thiazole + ATP => 4 Methyl 5 2 phosphoethyl thiazole + ADP + H+ | cytosol | 2.7.1.50 | ECW_m2305 | -
hydroxymethylpyrimidine kinase ATP | 4 Amino 5 hydroxymethyl 2 methylpyrimidine + ATP => 4 Amino 2 methyl 5 phosphomethylpyrimidine + ADP + H+ | cytosol | 2.7.1.49 | ECW_m2304 or ECW_m2647 | -
6 hydroxymethyl dihydropterin pyrophosphokinase | 6 hydroxymethyl dihydropterin + ATP => 6 hydroxymethyl dihydropterin pyrophosphate + AMP + H+ | cytosol | 2.7.6.3 | ECW_m0139 | -
isochorismate synthase | chorismate <=> Isochorismate | cytosol | 5.4.4.2 | ECW_m2457 | -
isochorismatase | H2O + Isochorismate => 2 3 Dihydro 2 3 dihydroxybenzoate + Pyruvate | cytosol | 3.3.2.1 | ECW_m0650 | -
3 methyl 2 oxobutanoate hydroxymethyltransferase | 3 Methyl 2 oxobutanoate + H2O + 5 10 Methylenetetrahydrofolate => 2 Dehydropantoate + 5 6 7 8 Tetrahydrofolate | cytosol | 2.1.2.11 | ECW_m0131 | -
2 dehydropantoate 2 reductase | 2 Dehydropantoate + H+ + Nicotinamide adenine dinucleotide phosphate reduced => Nicotinamide adenine dinucleotide phosphate + R Pantoate | cytosol | 1.1.1.169 | ECW_m0494 or ECW_m4073 | -
NAD diphosphatase | H2O + Nicotinamide adenine dinucleotide => AMP + 2 H+ + NMN | cytosol | 3.6.1.22, 3.6.1.9 | ECW_m2640 or ECW_m4355 | -
nicotinamide nucleotide adenylyltransferase | ATP + H+ + NMN => Nicotinamide adenine dinucleotide + Diphosphate | cytosol | 2.7.7.1, 2.7.7.18 | ECW_m0693 or ECW_m4752 | -
nicotinamide nucleotide amidase | H2O + NMN => Ammonium + Nicotinate D ribonucleotide | cytosol | 3.5.1.42 | - | -
NMN nucleosidase | H2O + NMN => H+ + Nicotinamide + alpha D Ribose 5 phosphate | cytosol | 3.2.2.14 | - | -
nicotinamidase | H2O + Nicotinamide => Nicotinate + Ammonium | cytosol | 3.5.1.19 | ECW_m1937 | -
NAD kinase | ATP + Nicotinamide adenine dinucleotide => ADP + H+ + Nicotinamide adenine dinucleotide phosphate | cytosol | 2.7.1.23 | ECW_m2842 | -
NAD nucleosidase | H2O + Nicotinamide adenine dinucleotide => ADPribose + H+ + Nicotinamide | cytosol | 3.2.2.5, 3.2.2.6, 3.5.1.- | - | -
NADP phosphatase | H2O + Nicotinamide adenine dinucleotide phosphate => Nicotinamide adenine dinucleotide + Phosphate | cytosol | 3.1.3.-, 3.1.3.1, 3.1.3.2 | - | -
NAD synthase nh3 | ATP + Deamino NAD+ + Ammonium => AMP + H+ + Nicotinamide adenine dinucleotide + Diphosphate | cytosol | 6.3.1.5, 6.3.5.1 | ECW_m1909 | -
thiamine kinase | ATP + Thiamin => ADP + H+ + Thiamin monophosphate | cytosol | 2.7.1.89 | ECW_m1214 | -

Genes: ECW_m0518, ECW_m1242, ECW_m0004, ECW_m0156, ECW_m2165, ECW_m2791, ECW_m3736, ECW_m1204, ECW_m3616, ECW_m1982, ECW_m2164, ECW_m2777, ECW_m0979, ECW_m0829, ECW_m4135, ECW_m4352, ECW_m0831, ECW_m0483, ECW_m0128, ECW_m2803, ECW_m3823, ECW_m0830, ECW_m1361, ECW_m1294, ECW_m4405, ECW_m2664, ECW_m4169, ECW_m3307, ECW_m0833, ECW_m0651, ECW_m0649, ECW_m1771, ECW_m0048, ECW_m2504, ECW_m4282, ECW_m3449, ECW_m2492, ECW_m0490, ECW_m0028, ECW_m2427, ECW_m2041, ECW_m0098, ECW_m0101, ECW_m0494, ECW_m4073, ECW_m0169, ECW_m0489, ECW_m3838, ECW_m3182, ECW_m0637, ECW_m4144, ECW_m2971, ECW_m2972, ECW_m0434, ECW_m0547, ECW_m0024, ECW_m1047, ECW_m0151, ECW_m2993, ECW_m3926, ECW_m2887, ECW_m1296, ECW_m2631, ECW_m3759, ECW_m3706, ECW_m3205, ECW_m2354, ECW_m1371, ECW_m4077, ECW_m4406, ECW_m0500, ECW_m2305, ECW_m4106, ECW_m2304, ECW_m2647, ECW_m0139, ECW_m2457, ECW_m0650, ECW_m3142, ECW_m2740, ECW_m2952, ECW_m2953, ECW_m0131, ECW_m2640, ECW_m4355, ECW_m2842, ECW_m1909, ECW_m1041, ECW_m0693, ECW_m4752, ECW_m1937, ECW_m2163, ECW_m0106, ECW_m2454, ECW_m3459, ECW_m1017, ECW_m0717, ECW_m3160, ECW_m4143, ECW_m2500, ECW_m4137, ECW_m2456, ECW_m0130, ECW_m1806, ECW_m0052, ECW_m2792, ECW_m2509, ECW_m4332, ECW_m0443, ECW_m3915, ECW_m4150, ECW_m3910, ECW_m1804, ECW_m0805, ECW_m1829, ECW_m0484, ECW_m0692, ECW_m0641, ECW_m0433, ECW_m2355, ECW_m3624, ECW_m2452, ECW_m2453, ECW_m2756, ECW_m4350, ECW_m4347, ECW_m4348, ECW_m0492, ECW_m4349, ECW_m1214, ECW_m0486, ECW_m4351, ECW_m0668, ECW_m0170, ECW_m4104, ECW_m4105, ECW_m4356